AGORA2 Salmonella enterica subsp enterica serovar Schwarzengrund str CVM19633: Nucleotide salvage pathway
Organism: Salmonella enterica subsp enterica serovar Schwarzengrund str CVM19633
4 reactions and 6 genes.

reaction | equation | compartment | EC | gene rule | PMID
ADPT: Adenine Phosphoribosyltransferase | Adenine + 5-Phospho-alpha-D-ribose 1-diphosphate => AMP + Diphosphate | cytosol | 2.4.2.7, 2.4.2.8 | WP_000127350.1 or SESB_RS13215 | -
GUAPRT: Guanine Phosphoribosyltransferase | Guanine + 5-Phospho-alpha-D-ribose 1-diphosphate => GMP + Diphosphate | cytosol | 2.4.2.22, 2.4.2.7, 2.4.2.8 | SESB_RS01735 or SESB_RS17490 | -
HXPRT: Hypoxanthine Phosphoribosyltransferase (Hypoxanthine) | Hypoxanthine + 5-Phospho-alpha-D-ribose 1-diphosphate => IMP + Diphosphate | cytosol | 2.4.2.8 | SESB_RS01735 | -
UPPRT: uracil phosphoribosyltransferase | 5-Phospho-alpha-D-ribose 1-diphosphate + uracil => Diphosphate + UMP | cytosol | 2.4.2.9 | unknown gene and (WP_000706208.1 or SESB_RS15830) | -